One subsystem of Fischerella-sp-NIES-3754 (paromita98/RECONSTRUCTION-OF-GENOME-SCALE-METABOLIC-MODEL), a genome-scale metabolic model of an organism or community that the file does not name: 6 reactions and 7 genes.

1. Ferrocytochrome-c:oxygen oxidoreductase, EC 1.9.3.1
   4 H+ + O2 + 4 Cytochrome c2+ => 2 H2O + 4 Cytochrome c3+  (cytosol)
   Genes: (NZ_AP017305_1_2814271_2815839 or NZ_AP017305_1_2985712_2987451 or NZ_AP017305_1_3173141_3174781) and (NZ_AP017305_1_2984551_2985630 or NZ_AP017305_1_3172032_3173006) and NZ_AP017305_1_2987616_2988104

2. Ferredoxin:NADP+ oxidoreductase, EC 1.18.1.2, 1.6.7.1
   H+ + NADP + 2 Reducedferredoxin => NADPH + 2 Oxidizedferredoxin  (cytosol)
   Genes: NZ_AP017305_1_5217655_5216375

3. Plastoquinol:oxidized-plastocyanin oxidoreductase, EC 7.1.1.6, 1.10.9.1
   Plastoquinol-1 + 2 Oxidized plastocyanin => 2 H+ + 2 Reduced plastocyanin + Plastoquinone-1  (cytosol)

4. Plastoquinol:oxidized-plastocyanin oxidoreductase, EC 7.1.1.6, 1.10.9.1
   2 Oxidized plastocyanin + Plastoquinol-9 => 2 H+ + 2 Reduced plastocyanin + Plastoquinone A  (cytosol)

5. plastoquinol-plastocyanin reductase, EC 7.1.1.6, 1.10.9.1
   2 H+ [cytosol] + 2 Oxidized-Plastocyanins [cytosol] + (all-E)-2,3-dimethyl-5-(3,7,11,15,19,23,27,31,35-nonamethyl-2,6,10,14,18,22,26,30,34-hexatricontanonaenyl)-1,4-benzenediol [cytosol] => 4 H+ [extracellular space] + (all-E)-2,3-dimethyl-5-(3,7,11,15,19,23,27,31,35-nonamethyl-2,6,10,14,18,22,26,30,34-hexatricontanonaenyl)-2,5-cyclohexadiene-1-4-dione [cytosol] + 2 Plastocyanin-Reduced [cytosol]

6. plastoquinol-plastocyanin reductase, EC 7.1.1.6, 1.10.9.1
   2 Oxidized-Plastocyanins + plastoquinol A => 4 H+ + Plastoquinone A + 2 Plastocyanin-Reduced  (cytosol)

Subsystem: NADPH to cytochrome c oxidase via plastocyanin